One subsystem of iPfu, Genome-scale metabolic model of Pyrococcus furiosus Strain DSM 3638 (zhanglab/GEM-iPfu), a genome-scale metabolic model of an organism or community that the file does not name: 10 reactions and 9 genes.

reaction | equation | compartment | EC | gene rule | PMID
1-(5-phospho-D-ribosyl)-ATP:diphosphate phospho-alpha-D-ribosyl-transferase | Diphosphate + 1-(5-Phospho-D-ribosyl)-ATP ⇌ ATP + 5-Phospho-alpha-D-ribose 1-diphosphate (PRPP) | cytosol | 2.4.2.17 | PF1658 and PF1657 | -
Histidinol-phosphate phosphatase, monofunctional DDDD-type (HolPase) | H2O + L-Histidinol phosphate → Phosphate + L-Histidinol | cytosol | 3.1.3.15 | PF1666 | 18223080
L-Histidinol:NAD+ oxidoreductase | NAD + L-Histidinol → NADH + Proton (H+) + L-Histidinal | cytosol | 1.1.1.23 | PF1659 | -
L-histidinal:NAD+ oxidoreductase | H2O + NAD + L-Histidinal → NADH + Proton (H+) + L-Histidine (His-L) | cytosol | 1.1.1.23 | PF1659 | -
L-histidine:2-oxoglutarate aminotransferase | 2-Oxoglutarate (Akg) + L-Histidine (His-L) ⇌ L-Glutamic acid (Glu-L) + Imidazol-5-yl-pyruvate | cytosol | 2.6.1.38 | - | 24163338
Phosphoribosyl-ATP pyrophosphohydrolase | H2O + 1-(5-Phospho-D-ribosyl)-ATP → Diphosphate + Phosphoribosyl-AMP | cytosol | 3.6.1.31 | PF1664 | -
1-(5-phospho-D-ribosyl)-AMP 1,6-hydrolase | H2O + Phosphoribosyl-AMP → 5-(5-Phospho-D-ribosylaminoformimino)-1-(5-phosphoribosyl)-imidazole-4-carboxamide | cytosol | 3.5.4.19 | PF1664 | -
N-(5-phospho-D-ribosylformimino)-5-amino-1- (5-phospho-D-ribosyl)-4-imidazolecarboxamide ketol-isomerase | 5-(5-Phospho-D-ribosylaminoformimino)-1-(5-phosphoribosyl)-imidazole-4-carboxamide → N-(5'-Phospho-D-1'-ribulosylformimino)-5-amino-1-(5''-phospho-D-ribosyl)-4-imidazolecarboxamide | cytosol | 5.3.1.16 | PF1662 | -
Imidazole glycerol 3-phosphate synthase | L-Glutamine (Gln-L) + N-(5'-Phospho-D-1'-ribulosylformimino)-5-amino-1-(5''-phospho-D-ribosyl)-4-imidazolecarboxamide → L-Glutamic acid (Glu-L) + D-erythro-1-(Imidazol-4-yl)glycerol 3-phosphate + 5-Amino-1-(5-Phospho-D-ribosyl)imidazole-4-carboxamide | cytosol | 4.3.2.10 | PF1661 and PF1663 | -
D-erythro-1-(Imidazol-4-yl)glycerol 3-phosphate hydro-lyase | D-erythro-1-(Imidazol-4-yl)glycerol 3-phosphate → H2O + 3-(Imidazol-4-yl)-2-oxopropyl phosphate | cytosol | 4.2.1.19 | PF1660 | 27717128

Genes: PF1658, PF1657, PF1659, PF1666, PF1660, PF1664, PF1661, PF1663, PF1662

Subsystem: "Histidine metabolism"